Vitamin B6 metabolism in Francisella tularensis subsp. holarctica F92
Subsystem of Path2Models BMID000000142138, a genome-scale metabolic model of Francisella tularensis subsp. holarctica F92. It holds 9 reactions and 6 genes.
The model assigns no subsystems; reactions are grouped by the KEGG pathway of their KEGG reaction, so a group may be only a fragment of its pathway. Arrows are two-way because the pipeline did not curate directions.

- H(+) + pyridoxamine 5'-phosphate(1-) + ADP <-> ATP + pyridoxaminium(1+) in the intracellular. ATP:pyridoxal 5'-phosphotransferase (EC 2.7.1.35), encoded by F92_01110. KEGG R02493.
- H2O + pyridoxamine 5'-phosphate(1-) <-> pyridoxaminium(1+) + phosphate in the intracellular. pyridoxamine-5'-phosphate phosphohydrolase (EC 3.1.3.74), encoded by F92_01110. KEGG R02494.
- H(+) + pyridoxine 5'-phosphate(2-) + ADP <-> ATP + pyridoxine in the intracellular. ATP:pyridoxine 5'-phosphotransferase (EC 2.7.1.-, 2.7.1.35), encoded by F92_01110. KEGG R01909.
- H2O + pyridoxine 5'-phosphate(2-) <-> pyridoxine + phosphate in the intracellular. pyridoxine-5'-phosphate phosphohydrolase (EC 3.1.3.74), encoded by F92_01110. KEGG R01911.
- H2O + 4-(phosphonooxy)-L-threonine <-> 4-hydroxy-L-threonine + phosphate in the intracellular. O-Phospho-4-hydroxy-L-threonine phospho-lyase (adding water) (EC 4.2.3.1), encoded by F92_02695 or F92_05000. KEGG R05086.
- 2-oxoglutarate + 4-(phosphonooxy)-L-threonine <-> (R)-3-hydroxy-2-oxo-4-(phosphonatoooxy)butanoate + L-glutamate in the intracellular. O-Phospho-4-hydroxy-L-threonine:2-oxoglutarate aminotransferase (EC 2.6.1.52), encoded by F92_05625. KEGG R05085.
- H(+) + pyridoxal 5'-phosphate + 3 H2O + L-glutamate + phosphate <-> D-ribulose 5-phosphate(2-) + L-glutamine zwitterion + D-glyceraldehyde 3-phosphate in the intracellular. Pyridoxal 5-phosphate synthase (EC 4.3.3.6), encoded by F92_08555 or F92_08560. KEGG R07456.
- H(+) + pyridoxal 5'-phosphate + ADP <-> ATP + pyridoxal in the intracellular. ATP:pyridoxal 5'-phosphotransferase (EC 2.7.1.35), encoded by F92_01110. KEGG R00174.
- pyridoxal + phosphate <-> pyridoxal 5'-phosphate + H2O in the intracellular. pyridoxal-5'-phosphate phosphohydrolase (EC 3.1.3.74), encoded by F92_01110. KEGG R00173.